Aminoacyl-tRNA biosynthesis - Bacillus cereus F837/76
KEGG pathway bcf00970
Organism: Bacillus cereus F837/76 (Prokaryotes > Bacteria > Bacilli > Bacillus)
The steps and any description are KEGG's general ones. This genome's genes are matched to them by orthology.
Class: Genetic Information Processing > Translation

## Reactions
* L-Tyrosine => L-Tyrosyl-tRNA(Tyr). ATP + L-Tyrosine + tRNA(Tyr) <=> AMP + Diphosphate + L-Tyrosyl-tRNA(Tyr) (R02918, EC 6.1.1.1). Catalysed by tyrosyl-tRNA synthetase: bcf_23395, bcf_25450.
* L-Alanine => L-Alanyl-tRNA. ATP + L-Alanine + tRNA(Ala) <=> AMP + Diphosphate + L-Alanyl-tRNA (R03038, EC 6.1.1.7). Catalysed by alanyl-tRNA synthetase: bcf_17980, bcf_21825.
* L-Arginine => L-Arginyl-tRNA(Arg). ATP + L-Arginine + tRNA(Arg) <=> AMP + Diphosphate + L-Arginyl-tRNA(Arg) (R03646, EC 6.1.1.19). Catalysed by arginyl-tRNA synthetase: bcf_10910, bcf_26925.
* L-Aspartate => L-Aspartyl-tRNA(Asn). ATP + L-Aspartate + tRNA(Asn) <=> AMP + Diphosphate + L-Aspartyl-tRNA(Asn) (R03647, EC 6.1.1.23). Catalysed by nondiscriminating aspartyl-tRNA synthetase: bcf_10950.
* L-Asparagine => L-Asparaginyl-tRNA(Asn). ATP + L-Asparagine + tRNA(Asn) <=> AMP + Diphosphate + L-Asparaginyl-tRNA(Asn) (R03648, EC 6.1.1.22). Catalysed by asparaginyl-tRNA synthetase: bcf_22815.
* L-Asparaginyl-tRNA(Asn) => L-Aspartyl-tRNA(Asn). L-Asparaginyl-tRNA(Asn) + L-Glutamate + Orthophosphate + ADP <=> L-Aspartyl-tRNA(Asn) + L-Glutamine + ATP + H2O (R04212, EC 6.3.5.6). Catalysed by aspartyl-tRNA(Asn)/glutamyl-tRNA(Gln) amidotransferase subunit A: bcf_01830; aspartyl-tRNA(Asn)/glutamyl-tRNA(Gln) amidotransferase subunit B: bcf_01835; aspartyl-tRNA(Asn)/glutamyl-tRNA(Gln) amidotransferase subunit C: bcf_01825.
* L-Cysteine => L-Cysteinyl-tRNA(Cys). ATP + L-Cysteine + tRNA(Cys) <=> AMP + Diphosphate + L-Cysteinyl-tRNA(Cys) (R03650, EC 6.1.1.16). Catalysed by cysteinyl-tRNA synthetase: bcf_00570.
* L-Glutamate => L-Glutamyl-tRNA(Gln). ATP + L-Glutamate + tRNA(Gln) <=> AMP + Diphosphate + L-Glutamyl-tRNA(Gln) (R03651, EC 6.1.1.24). Catalysed by nondiscriminating glutamyl-tRNA synthetase: bcf_00560.
* Glutaminyl-tRNA => L-Glutamyl-tRNA(Gln). Glutaminyl-tRNA + L-Glutamate + Orthophosphate + ADP <=> L-Glutamyl-tRNA(Gln) + L-Glutamine + ATP + H2O (R03905, EC 6.3.5.7). Catalysed by aspartyl-tRNA(Asn)/glutamyl-tRNA(Gln) amidotransferase subunit A: bcf_01830; aspartyl-tRNA(Asn)/glutamyl-tRNA(Gln) amidotransferase subunit B: bcf_01835; aspartyl-tRNA(Asn)/glutamyl-tRNA(Gln) amidotransferase subunit C: bcf_01825.
* Glycine => Glycyl-tRNA(Gly). ATP + Glycine + tRNA(Gly) <=> AMP + Diphosphate + Glycyl-tRNA(Gly) (R03654, EC 6.1.1.14). Catalysed by glycyl-tRNA synthetase: bcf_24640.
* L-Histidine => L-Histidyl-tRNA(His). ATP + L-Histidine + tRNA(His) <=> AMP + Diphosphate + L-Histidyl-tRNA(His) (R03655, EC 6.1.1.21). Catalysed by histidyl-tRNA synthetase: bcf_16480, bcf_21900.
* L-Isoleucine => L-Isoleucyl-tRNA(Ile). ATP + L-Isoleucine + tRNA(Ile) <=> AMP + Diphosphate + L-Isoleucyl-tRNA(Ile) (R03656, EC 6.1.1.5). Catalysed by isoleucyl-tRNA synthetase: bcf_10930, bcf_19350.
* L-Leucine => L-Leucyl-tRNA. ATP + L-Leucine + tRNA(Leu) <=> AMP + Diphosphate + L-Leucyl-tRNA (R03657, EC 6.1.1.4). Catalysed by leucyl-tRNA synthetase: bcf_23780.
* L-Lysine => L-Lysyl-tRNA. ATP + L-Lysine + tRNA(Lys) <=> AMP + Diphosphate + L-Lysyl-tRNA (R03658, EC 6.1.1.6). Catalysed by lysyl-tRNA synthetase, class I: bcf_13010; lysyl-tRNA synthetase, class II: bcf_00435.
* L-Methionine => L-Methionyl-tRNA. ATP + L-Methionine + tRNA(Met) <=> AMP + Diphosphate + L-Methionyl-tRNA (R03659, EC 6.1.1.10). Catalysed by methionyl-tRNA synthetase: bcf_00225, bcf_25280.
* L-Methionyl-tRNA + 10-Formyltetrahydrofolate <=> Tetrahydrofolate + N-Formylmethionyl-tRNA (R03940, EC 2.1.2.9). Catalysed by methionyl-tRNA formyltransferase: bcf_19200.
* L-Phenylalanine => L-Phenylalanyl-tRNA(Phe). ATP + L-Phenylalanine + tRNA(Phe) <=> AMP + Diphosphate + L-Phenylalanyl-tRNA(Phe) (R03660, EC 6.1.1.20). Catalysed by phenylalanyl-tRNA synthetase alpha chain: bcf_22825; phenylalanyl-tRNA synthetase beta chain: bcf_22820.
* L-Proline => L-Prolyl-tRNA(Pro). ATP + L-Proline + tRNA(Pro) <=> AMP + Diphosphate + L-Prolyl-tRNA(Pro) (R03661, EC 6.1.1.15). Catalysed by prolyl-tRNA synthetase: bcf_02235, bcf_18965.
* L-Serine => L-Seryl-tRNA(Ser). ATP + L-Serine + tRNA(Ser) <=> AMP + Diphosphate + L-Seryl-tRNA(Ser) (R03662, EC 6.1.1.11). Catalysed by seryl-tRNA synthetase: bcf_00090.
* L-Threonine => L-Threonyl-tRNA(Thr). ATP + L-Threonine + tRNA(Thr) <=> AMP + Diphosphate + L-Threonyl-tRNA(Thr) (R03663, EC 6.1.1.3). Catalysed by threonyl-tRNA synthetase: bcf_11875, bcf_22920.
* L-Tryptophan => L-Tryptophanyl-tRNA(Trp). ATP + L-Tryptophan + tRNA(Trp) <=> AMP + Diphosphate + L-Tryptophanyl-tRNA(Trp) (R03664, EC 6.1.1.2). Catalysed by tryptophanyl-tRNA synthetase: bcf_05925.
* L-Valine => L-Valyl-tRNA(Val). ATP + L-Valine + tRNA(Val) <=> AMP + Diphosphate + L-Valyl-tRNA(Val) (R03665, EC 6.1.1.9). Catalysed by valyl-tRNA synthetase: bcf_22300.
* L-Aspartate => L-Aspartyl-tRNA(Asp). tRNA(Asp) + L-Aspartate + ATP <=> L-Aspartyl-tRNA(Asp) + Diphosphate + AMP (R05577, EC 6.1.1.12, 6.1.1.23). Catalysed by aspartyl-tRNA synthetase: bcf_21895; nondiscriminating aspartyl-tRNA synthetase: bcf_10950.
* L-Glutamate => L-Glutamyl-tRNA(Glu). tRNA(Glu) + L-Glutamate + ATP <=> L-Glutamyl-tRNA(Glu) + Diphosphate + AMP (R05578, EC 6.1.1.24). Catalysed by nondiscriminating glutamyl-tRNA synthetase: bcf_00560.
* L-Serine => L-Seryl-tRNA(Sec). ATP + L-Serine + tRNA(Sec) <=> AMP + Diphosphate + L-Seryl-tRNA(Sec) (R08218, EC 6.1.1.11). Catalysed by seryl-tRNA synthetase: bcf_00090.
* L-Seryl-tRNA(Sec) => L-Selenocysteinyl-tRNA(Sec). L-Seryl-tRNA(Sec) + Selenophosphoric acid <=> L-Selenocysteinyl-tRNA(Sec) + Orthophosphate (R08219, EC 2.9.1.1). Catalysed by L-seryl-tRNA(Ser) seleniumtransferase: bcf_24300.

## Other genes on the map
* bcf_01505: tRNA-Asp [K14221]
* bcf_24460: tRNA-Asp [K14221]
* bcf_02720: tRNA Cys [K14222]
* bcf_00930: tRNA-Gln [K14223]
* bcf_01455: tRNA-Gln [K14223]
* bcf_03710: tRNA-Gln [K14223]
* bcf_00915: tRNA-Glu [K14224]
* bcf_03785: tRNA-Ile [K14227]
* bcf_02700: tRNA-Trp [K14235]
* bcf_03780: tRNA-Trp [K14235]
* bcf_02695: tRNA-Tyr [K14236]
